One subsystem of iEcHS_1320 (pascalaldo/bigg_models_data), a genome-scale metabolic model of an organism or community that the file does not name: 38 reactions and 29 genes.
The model file names no subsystems; reactions are grouped by the subsystem or pathway that their identifiers have in BiGG, VMH, KEGG or MetaCyc, so a group may be only a fragment of its pathway.

- D-Alanyl-D-alanine + H2O → 2 D-Alanine in the cytosol. D-alanine-D-alanine dipeptidase (EC 3.4.13.22), encoded by EcHS_A1573.
- H2O + two disacharide linked murein units, tripeptide crosslinked tetrapeptide (A2pm->D-ala) (middle of chain) → two linked disacharide tetrapeptide and tripeptide murein units (uncrosslinked, middle of chain) in the periplasm. murein D,D-endopeptidase (murein3px4p) (periplasm), encoded by EcHS_A3374 or EcHS_A2480 or EcHS_A2269.
- two linked disacharide tetrapeptide and tripeptide murein units (uncrosslinked, middle of chain) → N-Acetyl-D-glucosamine(anhydrous)N-Acetylmuramyl-tripeptide + N-Acetyl-D-glucosamine(anhydrous)N-Acetylmuramyl-tetrapeptide in the periplasm. murein lytic transglycosylase (murein4p3p) (periplasm), encoded by EcHS_A1295 or EcHS_A2711 or EcHS_A3124 or EcHS_A4628 or EcHS_A2959 or EcHS_A2837.
- N-Acetyl-D-glucosamine(anhydrous)N-Acetylmuramyl-tripeptide + H2O → L-alanine-D-glutamate-meso-2,6-diaminoheptanedioate + N-Acetyl-D-glucosamine(anhydrous)N-Acetylmuramic acid in the periplasm. N-Acetyl-D-glucosamine(anhydrous)N-Acetylmuramyl-tripeptide amidase (periplasm), encoded by EcHS_A2572 or EcHS_A2963 or EcHS_A4411.
- L-alanine-D-glutamate-meso-2,6-diaminoheptanedioate [periplasm] + ATP [cytosol] + H2O [cytosol] → L-alanine-D-glutamate-meso-2,6-diaminoheptanedioate [cytosol] + ADP [cytosol] + H+ [cytosol] + Phosphate [cytosol]. tripeptide (LalaDgluMdap) transport via ABC system (periplasm), encoded by EcHS_A1446 and EcHS_A1353 and EcHS_A1354 and EcHS_A1355 and EcHS_A1356.
- L-alanine-D-glutamate-meso-2,6-diaminoheptanedioate + H2O → meso-2,6-Diaminoheptanedioate + L-alanine-D-glutamate in the cytosol. L-alanyl-gamma-D-glutamyl-meso-diaminopimelate hydrolase, encoded by EcHS_A1442.
- L-alanine-D-glutamate ⇌ L-alanine-L-glutamate in the cytosol. L-alanyl-gamma-glutamate epimerase (EC 5.1.1.20), encoded by EcHS_A1440.
- L-alanine-L-glutamate + H2O → L-Alanine + L-Glutamate in the cytosol. L-alanyl-gamma-L-glutamate peptidase (EC 3.4.13.18), encoded by EcHS_A0264.
- L-alanine-D-glutamate-meso-2,6-diaminoheptanedioate + ATP + UDP-N-acetylmuramate → ADP + H+ + Phosphate + UDP-N-acetylmuramoyl-L-alanyl-D-gamma-glutamyl-meso-2,6-diaminopimelate in the cytosol. UDP-N-acetylmuramate:L-alanyl-gamma-D-glutamyl-meso-diaminopimelate ligase, encoded by EcHS_A4486.
- N-Acetyl-D-glucosamine(anhydrous)N-Acetylmuramic acid [periplasm] + H+ [periplasm] → N-Acetyl-D-glucosamine(anhydrous)N-Acetylmuramic acid [cytosol] + H+ [cytosol]. GlcNAc-anhMurNAc transport in via proton symport (periplasm), encoded by EcHS_A0508.
- N-Acetyl-D-glucosamine(anhydrous)N-Acetylmuramic acid + H2O → N-Acetyl-D-glucosamine + 1,6-anhydrous-N-Acetylmuramate in the cytosol. N-Acetyl-D-glucosamine(anhydrous)N-Acetylmuramyl beta -1,4-N-acetylglucosaminidase, encoded by EcHS_A1230.
- N-Acetyl-D-glucosamine + ATP → N-Acetyl-D-glucosamine 6-phosphate + ADP + H+ in the cytosol. N-acetylglucosamine kinase (EC 2.7.1.59), encoded by EcHS_A1241.
- 1,6-anhydrous-N-Acetylmuramate + ATP + H2O → N-acetylmuramate 6-phosphate + ADP + H+ in the cytosol. 1,6-anhydrous-N-Acetylmuramate kinase, encoded by EcHS_A1716.
- N-Acetyl-D-glucosamine(anhydrous)N-Acetylmuramyl-tripeptide [periplasm] + H+ [periplasm] → N-Acetyl-D-glucosamine(anhydrous)N-Acetylmuramyl-tripeptide [cytosol] + H+ [cytosol]. GlcNAc-anhMurNAc tripeptide transport in via proton symport (periplasm), encoded by EcHS_A0508.
- N-Acetyl-D-glucosamine(anhydrous)N-Acetylmuramyl-tripeptide + H2O → L-alanine-D-glutamate-meso-2,6-diaminoheptanedioate + N-Acetyl-D-glucosamine(anhydrous)N-Acetylmuramic acid in the cytosol. N-Acetyl-D-glucosamine(anhydrous)N-Acetylmuramyl-tripeptide amidase, encoded by EcHS_A0114.
- N-Acetyl-D-glucosamine(anhydrous)N-Acetylmuramyl-tripeptide + H2O → N-Acetyl-D-glucosamine + 1,6-anhydrous-N-Acetylmuramyl-tripeptide in the cytosol. N-Acetyl-D-glucosamine(anhydrous)N-Acetylmuramyl-tripeptide beta -1,4-N-acetylglucosaminidase, encoded by EcHS_A1230.
- 1,6-anhydrous-N-Acetylmuramyl-tripeptide + H2O → L-alanine-D-glutamate-meso-2,6-diaminoheptanedioate + 1,6-anhydrous-N-Acetylmuramate in the cytosol. anhydrous-N-Acetylmuramyl-tripeptide amidase, encoded by EcHS_A0114.
- N-Acetyl-D-glucosamine(anhydrous)N-Acetylmuramyl-tetrapeptide + H2O → L-alanine-D-glutamate-meso-2,6-diaminoheptanedioate-D-alanine + N-Acetyl-D-glucosamine(anhydrous)N-Acetylmuramic acid in the periplasm. N-Acetyl-D-glucosamine(anhydrous)N-Acetylmuramyl-tetrapeptide amidase (periplasm), encoded by EcHS_A2572 or EcHS_A2963 or EcHS_A4411.
- L-alanine-D-glutamate-meso-2,6-diaminoheptanedioate-D-alanine + H2O → L-alanine-D-glutamate-meso-2,6-diaminoheptanedioate + D-Alanine in the periplasm. tetrapeptide L,D-carboxypeptidase (periplasm), no gene assigned.
- L-alanine-D-glutamate-meso-2,6-diaminoheptanedioate-D-alanine [periplasm] + ATP [cytosol] + H2O [cytosol] → L-alanine-D-glutamate-meso-2,6-diaminoheptanedioate-D-alanine [cytosol] + ADP [cytosol] + H+ [cytosol] + Phosphate [cytosol]. tetrapeptide (LalaDgluMdapDala) transport via ABC system (periplasm), encoded by EcHS_A1352 and EcHS_A1353 and EcHS_A1354 and EcHS_A1355 and EcHS_A1356.
- L-alanine-D-glutamate-meso-2,6-diaminoheptanedioate-D-alanine + H2O → L-alanine-D-glutamate-meso-2,6-diaminoheptanedioate + D-Alanine in the cytosol. tetrapeptide L,D-carboxypeptidase, encoded by EcHS_A1296.
- L-alanine-D-glutamate-meso-2,6-diaminoheptanedioate-D-alanine + ATP + UDP-N-acetylmuramate → ADP + H+ + Phosphate + UDP-N-acetylmuramoyl-L-alanyl-D-gamma-glutamyl-meso-2,6-diaminopimelate-D-alanine in the cytosol. UDP-N-acetylmuramate:L-alanyl-gamma-D-glutamyl-meso-diaminopimelate-D-alanine ligase, encoded by EcHS_A4486.
- H2O + UDP-N-acetylmuramoyl-L-alanyl-D-gamma-glutamyl-meso-2,6-diaminopimelate-D-alanine → D-Alanine + UDP-N-acetylmuramoyl-L-alanyl-D-gamma-glutamyl-meso-2,6-diaminopimelate in the cytosol. UDP-N-acetylmuramoyl-L-alanyl-D-gamma-glutamyl-meso-2,6-diaminopimelate-D-alanine L,D-carboxypeptidase, encoded by EcHS_A1296.
- N-Acetyl-D-glucosamine(anhydrous)N-Acetylmuramyl-tetrapeptide + H2O → D-Alanine + N-Acetyl-D-glucosamine(anhydrous)N-Acetylmuramyl-tripeptide in the periplasm. N-Acetyl-D-glucosamine(anhydrous)N-Acetylmuramyl-tetrapeptide L,D-carboxypeptidase (periplasmic), no gene assigned.
- N-Acetyl-D-glucosamine(anhydrous)N-Acetylmuramyl-tetrapeptide [periplasm] + H+ [periplasm] → N-Acetyl-D-glucosamine(anhydrous)N-Acetylmuramyl-tetrapeptide [cytosol] + H+ [cytosol]. GlcNAc-anhMurNAc tetrapeptide transport in via proton symport (periplasm), encoded by EcHS_A0508.
- N-Acetyl-D-glucosamine(anhydrous)N-Acetylmuramyl-tetrapeptide + H2O → L-alanine-D-glutamate-meso-2,6-diaminoheptanedioate-D-alanine + N-Acetyl-D-glucosamine(anhydrous)N-Acetylmuramic acid in the cytosol. N-Acetyl-D-glucosamine(anhydrous)N-Acetylmuramyl-tetrapeptide amidase, encoded by EcHS_A0114.
- N-Acetyl-D-glucosamine(anhydrous)N-Acetylmuramyl-tetrapeptide + H2O → D-Alanine + N-Acetyl-D-glucosamine(anhydrous)N-Acetylmuramyl-tripeptide in the cytosol. N-Acetyl-D-glucosamine(anhydrous)N-Acetylmuramyl-tetrapeptide L,D-carboxypeptidase, encoded by EcHS_A1296.
- N-Acetyl-D-glucosamine(anhydrous)N-Acetylmuramyl-tetrapeptide + H2O → N-Acetyl-D-glucosamine + 1,6-anhydrous-N-Acetylmuramyl-tetrapeptide in the cytosol. N-Acetyl-D-glucosamine(anhydrous)N-Acetylmuramyl-tetrapeptide beta -1,4-N-acetylglucosaminidase, encoded by EcHS_A1230.
- 1,6-anhydrous-N-Acetylmuramyl-tetrapeptide + H2O → L-alanine-D-glutamate-meso-2,6-diaminoheptanedioate-D-alanine + 1,6-anhydrous-N-Acetylmuramate in the cytosol. anhydrous-N-Acetylmuramyl-tetrapeptide amidase, encoded by EcHS_A0114.
- 1,6-anhydrous-N-Acetylmuramyl-tetrapeptide + H2O → D-Alanine + 1,6-anhydrous-N-Acetylmuramyl-tripeptide in the cytosol. anhydrous-N-Acetylmuramyl-tetrapeptide L,D-carboxypeptidase, encoded by EcHS_A1296.
- H2O + two disacharide linked murein units, pentapeptide crosslinked tetrapeptide (A2pm->D-ala) (middle of chain) → two linked disacharide pentapeptide and tetrapeptide murein units (uncrosslinked, middle of chain) in the periplasm. murein D,D-endopeptidase (murein5px4p) (periplasm), encoded by EcHS_A3374 or EcHS_A2480 or EcHS_A2269.
- H2O + three disacharide linked murein units (tetrapeptide crosslinked tetrapeptide (A2pm->D-ala) & tetrapeptide corsslinked tetrapeptide (A2pm->D-ala)) (middle of chain) → three disacharide linked murein units (tetrapeptide crosslinked tetrapeptide (A2pm->D-ala), one uncrosslinked tetrapaptide) (middle of chain) in the periplasm. murein D,D-endopeptidase (murein4px4px4p) (periplasm), encoded by EcHS_A3374 or EcHS_A2480 or EcHS_A2269.
- three disacharide linked murein units (tetrapeptide crosslinked tetrapeptide (A2pm->D-ala), one uncrosslinked tetrapaptide) (middle of chain) → N-Acetyl-D-glucosamine(anhydrous)N-Acetylmuramyl-tetrapeptide + two disacharide linked murein units, tetrapeptide corsslinked tetrapeptide (A2pm->D-ala) (middle of chain) in the periplasm. murein lytic transglycosylase (murein4px4p4p) (periplasm), encoded by EcHS_A2837 or EcHS_A1295 or EcHS_A3124 or EcHS_A2711 or EcHS_A4628 or EcHS_A2959.
- H2O + two disacharide linked murein units, tetrapeptide corsslinked tetrapeptide (A2pm->D-ala) (middle of chain) → two linked disacharide tetrapeptide murein units (uncrosslinked, middle of chain) in the periplasm. murein D,D-endopeptidase (murein4px4p) (periplasm), encoded by EcHS_A3374 or EcHS_A2480 or EcHS_A2269.
- two linked disacharide tetrapeptide murein units (uncrosslinked, middle of chain) → 2 N-Acetyl-D-glucosamine(anhydrous)N-Acetylmuramyl-tetrapeptide in the periplasm. murein lytic transglycosylase (murein4p4p) (periplasm), encoded by EcHS_A2711 or EcHS_A3124 or EcHS_A4628 or EcHS_A2959 or EcHS_A2837 or EcHS_A1295.
- H2O + two disacharide linked murein units, tripeptide crosslinked tripeptide (A2pm->A2pm) (middle of chain) → two linked disacharide tripeptide murein units (uncrosslinked, middle of chain) in the periplasm. murein L,D-endopeptidase (murein3px3p) (periplasm), no gene assigned.
- two linked disacharide tripeptide murein units (uncrosslinked, middle of chain) → 2 N-Acetyl-D-glucosamine(anhydrous)N-Acetylmuramyl-tripeptide in the periplasm. murein lytic transglycosylase (murein3p3p) (periplasm), encoded by EcHS_A1295 or EcHS_A3124 or EcHS_A2711 or EcHS_A4628 or EcHS_A2959 or EcHS_A2837.
- H2O + two disacharide linked murein units, pentapeptide corsslinked tripeptide (A2pm->A2pm) (middle of chain) → two linked disacharide pentapeptide and tripeptide murein units (uncrosslinked, middle of chain) in the periplasm. murein L,D-endopeptidase (murein5px3p) (periplasm), no gene assigned.

Subsystem: Murein Recycling